Tyrosine metabolism in Streptococcus oralis Uo5
Subsystem of AGORA2 Streptococcus oralis Uo5, a genome-scale metabolic model of Streptococcus oralis Uo5, version 2.01. It holds 4 reactions and 6 genes.

- 3,4-Dihydroxymandelaldehyde + H+ + NADH <-> 3,4-Dihydroxyphenylethyleneglycol + NAD+ in the cytosol. 3, 4-Dihydroxyphenylethyleneglycol:NAD+ Oxidoreductase (EC 1.1.1.1), encoded by g.3717.peg.699 or g.3717.peg.1420. Rhea 31150; KEGG R04880; MetaNetX MNXR94833.
- NAD+ + Prephenate -> 3-(4-hydroxyphenyl)pyruvate + CO2 + NADH in the cytosol. prephenate dehydrogenase (EC 1.3.1.12), encoded by 927666.3.675_15.peg. MetaNetX MNXR4402.
- 2-Oxoglutarate + L-tyrosine <-> 3-(4-hydroxyphenyl)pyruvate + L-glutamate in the cytosol. Tyrosine Transaminase (EC 2.6.1.1, 2.6.1.5, 2.6.1.57, 2.6.1.9), encoded by 927666.3.25_18.peg or 927666.3.562_21.peg. KEGG R00734; MetaNetX MNXR105000.
- NADP+ + Prephenate -> 3-(4-hydroxyphenyl)pyruvate + CO2 + NADPH in the cytosol. PrephenateNADP+ oxidoreductase(decarboxylating) (EC 1.3.1.13), encoded by g.3717.peg.1705. MetaNetX MNXR4403.